Biosynthesis of secondary metabolites - Pseudonocardia sp. HH130630-07 (part 1 of 3)
KEGG pathway phh01110
Organism: Pseudonocardia sp. HH130630-07 (Prokaryotes > Bacteria > Actinomycetota > Pseudonocardia)
Genes are placed on KEGG's reference pathway by orthology. The organism may not use every step.
Only part of this genome's gene assignments is listed here.
Class: Pathway map

[Valine/isoleucine biosynthesis, pyruvate => valine / 2-oxobutanoate => isoleucine (module M00019, complete in this genome)]
Step 1: Pyruvate <=> (S)-2-Acetolactate. (S)-2-Acetolactate + CO2 <=> 2 Pyruvate (R00226, EC 2.2.1.6). Catalysed by acetolactate synthase I/II/III large subunit: AFB00_04130, AFB00_21630, AFB00_23290; acetolactate synthase I/III small subunit: AFB00_04125.
Step 2: (S)-2-Acetolactate <=> 3-Hydroxy-3-methyl-2-oxobutanoic acid (R05071, EC 1.1.1.86). Catalysed by ketol-acid reductoisomerase: AFB00_04120.
Step 3: 3-Hydroxy-3-methyl-2-oxobutanoic acid <=> (R)-2,3-Dihydroxy-3-methylbutanoate. (R)-2,3-Dihydroxy-3-methylbutanoate + NADP+ <=> 3-Hydroxy-3-methyl-2-oxobutanoic acid + NADPH + H+ (R04440, EC 1.1.1.86). Catalysed by ketol-acid reductoisomerase: AFB00_04120.
  Alternative to steps 2-3: (S)-2-Acetolactate => (R)-2,3-Dihydroxy-3-methylbutanoate. (R)-2,3-Dihydroxy-3-methylbutanoate + NADP+ <=> (S)-2-Acetolactate + NADPH + H+ (R04439, EC 1.1.1.86). Catalysed by ketol-acid reductoisomerase: AFB00_04120.
Step 4: (R)-2,3-Dihydroxy-3-methylbutanoate <=> 3-Methyl-2-oxobutanoic acid. (R)-2,3-Dihydroxy-3-methylbutanoate <=> 3-Methyl-2-oxobutanoic acid + H2O (R04441, EC 4.2.1.9). Catalysed by dihydroxy-acid dehydratase: AFB00_04140, AFB00_29030.
Step 5: 3-Methyl-2-oxobutanoic acid <=> L-Valine. L-Valine + 2-Oxoglutarate <=> 3-Methyl-2-oxobutanoic acid + L-Glutamate (R01214, EC 2.6.1.42). Catalysed by branched-chain amino acid aminotransferase: AFB00_01420, AFB00_07585.
Step 6: New starting compound: 2-Oxobutanoate <=> (S)-2-Aceto-2-hydroxybutanoate. Pyruvate + 2-Oxobutanoate <=> (S)-2-Aceto-2-hydroxybutanoate + CO2 (R08648, EC 2.2.1.6). Catalysed by acetolactate synthase I/II/III large subunit: AFB00_04130, AFB00_21630, AFB00_23290; acetolactate synthase I/III small subunit: AFB00_04125.
Step 7: (S)-2-Aceto-2-hydroxybutanoate <=> (R)-3-Hydroxy-3-methyl-2-oxopentanoate (R05069, EC 1.1.1.86). Catalysed by ketol-acid reductoisomerase: AFB00_04120.
Step 8: (R)-3-Hydroxy-3-methyl-2-oxopentanoate <=> (R)-2,3-Dihydroxy-3-methylpentanoate. (R)-2,3-Dihydroxy-3-methylpentanoate + NADP+ <=> (R)-3-Hydroxy-3-methyl-2-oxopentanoate + NADPH + H+ (R05068, EC 1.1.1.86). Catalysed by ketol-acid reductoisomerase: AFB00_04120.
Step 9: (R)-2,3-Dihydroxy-3-methylpentanoate <=> (S)-3-Methyl-2-oxopentanoic acid. (R)-2,3-Dihydroxy-3-methylpentanoate <=> (S)-3-Methyl-2-oxopentanoic acid + H2O (R05070, EC 4.2.1.9). Catalysed by dihydroxy-acid dehydratase: AFB00_04140, AFB00_29030.
Step 10: (S)-3-Methyl-2-oxopentanoic acid <=> L-Isoleucine. L-Isoleucine + 2-Oxoglutarate <=> (S)-3-Methyl-2-oxopentanoic acid + L-Glutamate (R02199, EC 2.6.1.42). Catalysed by branched-chain amino acid aminotransferase: AFB00_01420, AFB00_07585.

[Histidine biosynthesis, PRPP => histidine (module M00026, complete in this genome)]
Step 1: 5-Phospho-alpha-D-ribose 1-diphosphate <=> 1-(5-Phospho-D-ribosyl)-ATP. 1-(5-Phospho-D-ribosyl)-ATP + Diphosphate <=> ATP + 5-Phospho-alpha-D-ribose 1-diphosphate (R01071, EC 2.4.2.17). Catalysed by ATP phosphoribosyltransferase: AFB00_26220.
Step 2: 1-(5-Phospho-D-ribosyl)-ATP <=> Phosphoribosyl-AMP. 1-(5-Phospho-D-ribosyl)-ATP + H2O <=> Phosphoribosyl-AMP + Diphosphate (R04035, EC 3.6.1.31). Catalysed by phosphoribosyl-ATP pyrophosphohydrolase: hisE (AFB00_26225).
Step 3: Phosphoribosyl-AMP <=> 5-(5-Phospho-D-ribosylaminoformimino)-1-(5-phosphoribosyl)-imidazole-4-carboxamide. Phosphoribosyl-AMP + H2O <=> 5-(5-Phospho-D-ribosylaminoformimino)-1-(5-phosphoribosyl)-imidazole-4-carboxamide (R04037, EC 3.5.4.19). Catalysed by phosphoribosyl-AMP cyclohydrolase: AFB00_00495.
Step 4: 5-(5-Phospho-D-ribosylaminoformimino)-1-(5-phosphoribosyl)-imidazole-4-carboxamide <=> N-(5'-Phospho-D-1'-ribulosylformimino)-5-amino-1-(5''-phospho-D-ribosyl)-4-imidazolecarboxamide (R04640, EC 5.3.1.16). Catalysed by phosphoribosyl isomerase A: AFB00_00505.
Step 5: N-(5'-Phospho-D-1'-ribulosylformimino)-5-amino-1-(5''-phospho-D-ribosyl)-4-imidazolecarboxamide <=> D-erythro-1-(Imidazol-4-yl)glycerol 3-phosphate. N-(5'-Phospho-D-1'-ribulosylformimino)-5-amino-1-(5''-phospho-D-ribosyl)-4-imidazolecarboxamide + L-Glutamine <=> D-erythro-1-(Imidazol-4-yl)glycerol 3-phosphate + 1-(5'-Phosphoribosyl)-5-amino-4-imidazolecarboxamide + L-Glutamate (R04558, EC 4.3.2.10). Catalysed by imidazole glycerol-phosphate synthase subunit HisF: AFB00_00500; imidazole glycerol-phosphate synthase subunit HisH: AFB00_00510.
Step 6: D-erythro-1-(Imidazol-4-yl)glycerol 3-phosphate <=> 3-(Imidazol-4-yl)-2-oxopropyl phosphate. D-erythro-1-(Imidazol-4-yl)glycerol 3-phosphate <=> 3-(Imidazol-4-yl)-2-oxopropyl phosphate + H2O (R03457, EC 4.2.1.19). Catalysed by imidazoleglycerol-phosphate dehydratase: AFB00_00535.
Step 7: 3-(Imidazol-4-yl)-2-oxopropyl phosphate <=> L-Histidinol phosphate. L-Histidinol phosphate + 2-Oxoglutarate <=> 3-(Imidazol-4-yl)-2-oxopropyl phosphate + L-Glutamate (R03243, EC 2.6.1.9). Catalysed by histidinol-phosphate aminotransferase: AFB00_00540, AFB00_04170, AFB00_10055, AFB00_22815.
Step 8: L-Histidinol phosphate <=> L-Histidinol. L-Histidinol phosphate + H2O <=> L-Histidinol + Orthophosphate (R03013, EC 3.1.3.15). Catalysed by histidinol-phosphatase: AFB00_16030.
Step 9: L-Histidinol <=> L-Histidinal. L-Histidinol + NAD+ <=> L-Histidinal + NADH + H+ (R03012, EC 1.1.1.23). Catalysed by histidinol dehydrogenase: AFB00_00545.
Step 10: L-Histidinal <=> L-Histidine. L-Histidinal + H2O + NAD+ <=> L-Histidine + NADH + H+ (R01163, EC 1.1.1.23). Catalysed by histidinol dehydrogenase: AFB00_00545.

[C5 isoprenoid biosynthesis, non-mevalonate pathway (module M00096, complete in this genome)]
Step 1: D-Glyceraldehyde 3-phosphate + Pyruvate <=> 1-Deoxy-D-xylulose 5-phosphate. Pyruvate + D-Glyceraldehyde 3-phosphate <=> 1-Deoxy-D-xylulose 5-phosphate + CO2 (R05636, EC 2.2.1.7). Catalysed by 1-deoxy-D-xylulose-5-phosphate synthase: AFB00_00300.
Step 2: 1-Deoxy-D-xylulose 5-phosphate <=> 2-C-Methyl-D-erythritol 4-phosphate. 2-C-Methyl-D-erythritol 4-phosphate + NADP+ <=> 1-Deoxy-D-xylulose 5-phosphate + NADPH + H+ (R05688, EC 1.1.1.267). Catalysed by 1-deoxy-D-xylulose-5-phosphate reductoisomerase: AFB00_20690.
Step 3: 2-C-Methyl-D-erythritol 4-phosphate <=> 4-(Cytidine 5'-diphospho)-2-C-methyl-D-erythritol. 2-C-Methyl-D-erythritol 4-phosphate + CTP <=> 4-(Cytidine 5'-diphospho)-2-C-methyl-D-erythritol + Diphosphate (R05633, EC 2.7.7.60). Catalysed by 2-C-methyl-D-erythritol 4-phosphate cytidylyltransferase: AFB00_11580, AFB00_13120.
Step 4: 4-(Cytidine 5'-diphospho)-2-C-methyl-D-erythritol <=> 2-Phospho-4-(cytidine 5'-diphospho)-2-C-methyl-D-erythritol. 4-(Cytidine 5'-diphospho)-2-C-methyl-D-erythritol + ATP <=> 2-Phospho-4-(cytidine 5'-diphospho)-2-C-methyl-D-erythritol + ADP (R05634, EC 2.7.1.148). Catalysed by 4-diphosphocytidyl-2-C-methyl-D-erythritol kinase: AFB00_07090.
Step 5: 2-Phospho-4-(cytidine 5'-diphospho)-2-C-methyl-D-erythritol <=> 2-C-Methyl-D-erythritol 2,4-cyclodiphosphate. 2-Phospho-4-(cytidine 5'-diphospho)-2-C-methyl-D-erythritol <=> 2-C-Methyl-D-erythritol 2,4-cyclodiphosphate + CMP (R05637, EC 4.6.1.12). Catalysed by 2-C-methyl-D-erythritol 2,4-cyclodiphosphate synthase: AFB00_13125.
Step 6: 2-C-Methyl-D-erythritol 2,4-cyclodiphosphate <=> 1-Hydroxy-2-methyl-2-butenyl 4-diphosphate. 2-C-Methyl-D-erythritol 2,4-cyclodiphosphate + 2 Reduced ferredoxin <=> 1-Hydroxy-2-methyl-2-butenyl 4-diphosphate + H2O + 2 Oxidized ferredoxin (R08689, EC 1.17.7.1). Catalysed by (E)-4-hydroxy-3-methylbut-2-enyl-diphosphate synthase: AFB00_20710. Alternatively: 1-Hydroxy-2-methyl-2-butenyl 4-diphosphate + H2O + Oxidized flavodoxin <=> 2-C-Methyl-D-erythritol 2,4-cyclodiphosphate + Reduced flavodoxin (R10859, EC 1.17.7.3). Catalysed by (E)-4-hydroxy-3-methylbut-2-enyl-diphosphate synthase: AFB00_20710.
Step 7: 1-Hydroxy-2-methyl-2-butenyl 4-diphosphate <=> Isopentenyl diphosphate. 1-Hydroxy-2-methyl-2-butenyl 4-diphosphate + 2 Reduced ferredoxin + 2 H+ <=> Isopentenyl diphosphate + 2 Oxidized ferredoxin + H2O (R05884, EC 1.17.7.4). Catalysed by 4-hydroxy-3-methylbut-2-en-1-yl diphosphate reductase: AFB00_06610.
Step 8: Isopentenyl diphosphate <=> Dimethylallyl diphosphate (R01123, EC 5.3.3.2). Catalysed by isopentenyl-diphosphate Delta-isomerase: AFB00_16830, AFB00_19460.

[Siroheme biosynthesis, glutamyl-tRNA => siroheme (module M00846, complete in this genome)]
Step 1: L-Glutamyl-tRNA(Glu) <=> (S)-4-Amino-5-oxopentanoate. L-Glutamyl-tRNA(Glu) + NADPH + H+ <=> (S)-4-Amino-5-oxopentanoate + tRNA(Glu) + NADP+ (R04109, EC 1.2.1.70). Catalysed by glutamyl-tRNA reductase: AFB00_14360.
Step 2: (S)-4-Amino-5-oxopentanoate <=> 5-Aminolevulinate. 5-Aminolevulinate <=> (S)-4-Amino-5-oxopentanoate (R02272, EC 5.4.3.8). Catalysed by glutamate-1-semialdehyde 2,1-aminomutase: AFB00_14410.
Step 3: 5-Aminolevulinate <=> Porphobilinogen. 2 5-Aminolevulinate <=> Porphobilinogen + 2 H2O (R00036, EC 4.2.1.24). Catalysed by porphobilinogen synthase: AFB00_14400.
Step 4: Porphobilinogen <=> Hydroxymethylbilane. 4 Porphobilinogen + H2O <=> Hydroxymethylbilane + 4 Ammonia (R00084, EC 2.5.1.61). Catalysed by hydroxymethylbilane synthase: AFB00_14365.
Step 5: Hydroxymethylbilane <=> Uroporphyrinogen III. Hydroxymethylbilane <=> Uroporphyrinogen III + H2O (R03165, EC 4.2.1.75). Catalysed by uroporphyrinogen-III synthase: AFB00_05955; uroporphyrinogen III methyltransferase / synthase: AFB00_14370.
Step 6: Uroporphyrinogen III <=> Precorrin 2. 2 S-Adenosyl-L-methionine + Uroporphyrinogen III <=> 2 S-Adenosyl-L-homocysteine + Precorrin 2 (R03194, EC 2.1.1.107). Catalysed by uroporphyrin-III C-methyltransferase / precorrin-2 dehydrogenase / sirohydrochlorin ferrochelatase: AFB00_22530; uroporphyrinogen III methyltransferase / synthase: AFB00_14370.
Step 7: Precorrin 2 <=> Sirohydrochlorin. Precorrin 2 + NAD+ <=> Sirohydrochlorin + NADH + H+ (R03947, EC 1.3.1.76). Catalysed by uroporphyrin-III C-methyltransferase / precorrin-2 dehydrogenase / sirohydrochlorin ferrochelatase: AFB00_22530.
Step 8: Sirohydrochlorin <=> Siroheme. Siroheme + 2 H+ <=> Fe2+ + Sirohydrochlorin (R02864, EC 4.99.1.4). Catalysed by uroporphyrin-III C-methyltransferase / precorrin-2 dehydrogenase / sirohydrochlorin ferrochelatase: AFB00_22530.

[Threonine biosynthesis, aspartate => homoserine => threonine (module M00018, complete in this genome)]
Step 1: L-Aspartate <=> 4-Phospho-L-aspartate. ATP + L-Aspartate <=> ADP + 4-Phospho-L-aspartate (R00480, EC 2.7.2.4). Catalysed by aspartate kinase: AFB00_09445.
Step 2: 4-Phospho-L-aspartate <=> L-Aspartate 4-semialdehyde. L-Aspartate 4-semialdehyde + Orthophosphate + NADP+ <=> 4-Phospho-L-aspartate + NADPH + H+ (R02291, EC 1.2.1.11). Catalysed by aspartate-semialdehyde dehydrogenase: AFB00_09440.
Step 3: L-Aspartate 4-semialdehyde <=> L-Homoserine. L-Homoserine + NAD+ <=> L-Aspartate 4-semialdehyde + NADH + H+ (R01773, EC 1.1.1.3). Catalysed by homoserine dehydrogenase: AFB00_04800. Alternatively: L-Homoserine + NADP+ <=> L-Aspartate 4-semialdehyde + NADPH + H+ (R01775, EC 1.1.1.3). Catalysed by homoserine dehydrogenase: AFB00_04800.
Step 4: L-Homoserine <=> O-Phospho-L-homoserine. ATP + L-Homoserine <=> ADP + O-Phospho-L-homoserine (R01771, EC 2.7.1.39). Catalysed by homoserine kinase: AFB00_04790.
Step 5: O-Phospho-L-homoserine <=> L-Threonine. O-Phospho-L-homoserine + H2O <=> L-Threonine + Orthophosphate (R01466, EC 4.2.3.1). Catalysed by threonine synthase: AFB00_01825, AFB00_04795.

[Lycopene biosynthesis, geranylgeranyl-PP => lycopene (module M00097, complete in this genome)]
Step 1: Geranylgeranyl diphosphate <=> Prephytoene diphosphate. 2 Geranylgeranyl diphosphate <=> Diphosphate + Prephytoene diphosphate (R02065, EC 2.5.1.32). Catalysed by 15-cis-phytoene synthase: AFB00_00840.
Step 2: Prephytoene diphosphate <=> 15-cis-Phytoene. Prephytoene diphosphate <=> Diphosphate + 15-cis-Phytoene (R04218, EC 2.5.1.32). Catalysed by 15-cis-phytoene synthase: AFB00_00840.
Step 3: 15-cis-Phytoene <=> 15,9'-dicis-Phytofluene. Reaction R09653.
Step 4: 15,9'-dicis-Phytofluene <=> 9,15,9'-tricis-zeta-Carotene. Reaction R09654.
Step 5: 9,15,9'-tricis-zeta-Carotene <=> 9,9'-dicis-zeta-Carotene. Reaction R09655.
Step 6: 9,9'-dicis-zeta-Carotene <=> 7,9,9'-tricis-Neurosporene. Reaction R09656.
Step 7: 7,9,9'-tricis-Neurosporene <=> 7,9,7',9'-tetracis-Lycopene. Reaction R09658.
Step 8: 7,9,7',9'-tetracis-Lycopene <=> Lycopene. Reaction R07512.
Step 9: From the product of step 2: 15-cis-Phytoene <=> all-trans-Phytofluene. 15-cis-Phytoene + Acceptor <=> all-trans-Phytofluene + Reduced acceptor (R09692, EC 1.3.99.28, 1.3.99.29, 1.3.99.31). Catalysed by phytoene desaturase: AFB00_00830.
Step 10: all-trans-Phytofluene <=> all-trans-zeta-Carotene. all-trans-Phytofluene + Acceptor <=> all-trans-zeta-Carotene + Reduced acceptor (R04787, EC 1.3.99.28, 1.3.99.29, 1.3.99.31). Catalysed by phytoene desaturase: AFB00_00830.
Step 11: all-trans-zeta-Carotene <=> all-trans-Neurosporene. all-trans-zeta-Carotene + Reduced acceptor + Oxygen <=> all-trans-Neurosporene + 2 H2O + Acceptor (R04798, EC 1.3.99.26, 1.3.99.28, 1.3.99.31). Catalysed by phytoene desaturase: AFB00_00830.
Step 12: all-trans-Neurosporene <=> Lycopene. all-trans-Neurosporene + Reduced acceptor + Oxygen <=> Lycopene + Acceptor + 2 H2O (R04800, EC 1.3.99.26, 1.3.99.31). Catalysed by phytoene desaturase: AFB00_00830.

[Pantothenate biosynthesis, valine/L-aspartate => pantothenate (module M00119, complete in this genome)]
Step 1: L-Valine <=> 3-Methyl-2-oxobutanoic acid. Reaction R01214 (AFB00_01420, AFB00_07585), as in step 5 of module M00019.
Step 2: 3-Methyl-2-oxobutanoic acid <=> 2-Dehydropantoate. 5,10-Methylenetetrahydrofolate + 3-Methyl-2-oxobutanoic acid + H2O <=> Tetrahydrofolate + 2-Dehydropantoate (R01226, EC 2.1.2.11). Catalysed by 3-methyl-2-oxobutanoate hydroxymethyltransferase: AFB00_01575.
Step 3: 2-Dehydropantoate <=> (R)-Pantoate. (R)-Pantoate + NADP+ <=> 2-Dehydropantoate + NADPH + H+ (R02472, EC 1.1.1.169). Catalysed by 2-dehydropantoate 2-reductase: AFB00_11065, AFB00_27745.
Step 4: New starting compound: L-Aspartate <=> beta-Alanine. L-Aspartate <=> beta-Alanine + CO2 (R00489, EC 4.1.1.11). Catalysed by aspartate 1-decarboxylase: AFB00_13005, AFB00_29595.
Step 5: (R)-Pantoate + beta-Alanine <=> Pantothenate. ATP + (R)-Pantoate + beta-Alanine <=> AMP + Diphosphate + Pantothenate (R02473, EC 6.3.2.1). Catalysed by pantoate--beta-alanine ligase: AFB00_13000.

[Leucine biosynthesis, 2-oxoisovalerate => 2-oxoisocaproate (module M00432, complete in this genome)]
Step 1: 3-Methyl-2-oxobutanoic acid + Acetyl-CoA <=> alpha-Isopropylmalate. alpha-Isopropylmalate + CoA <=> Acetyl-CoA + 3-Methyl-2-oxobutanoic acid + H2O (R01213, EC 2.3.3.13). Catalysed by 2-isopropylmalate synthase: AFB00_09460.
Step 2: alpha-Isopropylmalate <=> (2R,3S)-3-Isopropylmalate. alpha-Isopropylmalate <=> 2-Isopropylmaleate + H2O (R03968, EC 4.2.1.33). Catalysed by 3-isopropylmalate/(R)-2-methylmalate dehydratase large subunit: AFB00_04065, AFB00_23215; 3-isopropylmalate/(R)-2-methylmalate dehydratase small subunit: AFB00_04060, AFB00_23220. Then: (2R,3S)-3-Isopropylmalate <=> 2-Isopropylmaleate + H2O (R04001, EC 4.2.1.33). Catalysed by 3-isopropylmalate/(R)-2-methylmalate dehydratase large subunit: AFB00_04065, AFB00_23215; 3-isopropylmalate/(R)-2-methylmalate dehydratase small subunit: AFB00_04060, AFB00_23220.
Step 3: (2R,3S)-3-Isopropylmalate => 4-Methyl-2-oxopentanoate. (2R,3S)-3-Isopropylmalate + NAD+ <=> (2S)-2-Isopropyl-3-oxosuccinate + NADH + H+ (R04426, EC 1.1.1.85). Catalysed by 3-isopropylmalate dehydrogenase: AFB00_04105. Then: 4-Methyl-2-oxopentanoate + CO2 <=> (2S)-2-Isopropyl-3-oxosuccinate (R01652). Non-enzymatic.

[dTDP-L-Rha biosynthesis, Glc-1P => dTDP-L-Rha (module M00793, complete in this genome)]
Step 1: D-Glucose 1-phosphate <=> dTDP-glucose. dTTP + D-Glucose 1-phosphate <=> Diphosphate + dTDP-glucose (R02328, EC 2.7.7.24). Catalysed by glucose-1-phosphate thymidylyltransferase: AFB00_03975, selSIII (AFB00_29760).
Step 2: dTDP-glucose <=> dTDP-4-oxo-6-deoxy-D-glucose. dTDP-glucose <=> dTDP-4-oxo-6-deoxy-D-glucose + H2O (R06513, EC 4.2.1.46). Catalysed by dTDP-glucose 4,6-dehydratase: AFB00_03965, selSIV (AFB00_29755).
Step 3: dTDP-4-oxo-6-deoxy-D-glucose <=> dTDP-4-dehydro-beta-L-rhamnose (R06514, EC 5.1.3.13). Catalysed by dTDP-4-dehydrorhamnose 3,5-epimerase: AFB00_04010, AFB00_11390.
Step 4: dTDP-4-dehydro-beta-L-rhamnose <=> dTDP-L-rhamnose. dTDP-L-rhamnose + NADP+ <=> dTDP-4-dehydro-beta-L-rhamnose + NADPH + H+ (R02777, EC 1.1.1.133). Catalysed by dTDP-4-dehydrorhamnose reductase: AFB00_03970.

[C10-C20 isoprenoid biosynthesis, bacteria (module M00364, complete in this genome)]
Step 1: Dimethylallyl diphosphate + Isopentenyl diphosphate <=> Geranyl diphosphate. Dimethylallyl diphosphate + Isopentenyl diphosphate <=> Diphosphate + Geranyl diphosphate (R01658, EC 2.5.1.1). Catalysed by geranylgeranyl diphosphate synthase, type I: AFB00_00825, AFB00_14765, AFB00_26930.
Step 2: Geranyl diphosphate + Isopentenyl diphosphate <=> trans,trans-Farnesyl diphosphate. Geranyl diphosphate + Isopentenyl diphosphate <=> Diphosphate + trans,trans-Farnesyl diphosphate (R02003, EC 2.5.1.10). Catalysed by geranylgeranyl diphosphate synthase, type I: AFB00_00825, AFB00_14765, AFB00_26930.
Step 3: trans,trans-Farnesyl diphosphate + Isopentenyl diphosphate <=> Geranylgeranyl diphosphate. trans,trans-Farnesyl diphosphate + Isopentenyl diphosphate <=> Diphosphate + Geranylgeranyl diphosphate (R02061, EC 2.5.1.29). Catalysed by geranylgeranyl diphosphate synthase, type I: AFB00_00825, AFB00_14765, AFB00_26930.

[Heme biosynthesis, plants and bacteria, glutamate => heme (module M00121, partly present)]
Step 1: L-Glutamate <=> L-Glutamyl-tRNA(Glu). tRNA(Glu) + L-Glutamate + ATP <=> L-Glutamyl-tRNA(Glu) + Diphosphate + AMP (R05578, EC 6.1.1.17). Catalysed by glutamyl-tRNA synthetase: AFB00_04095.
Step 2: L-Glutamyl-tRNA(Glu) <=> (S)-4-Amino-5-oxopentanoate. Reaction R04109 (AFB00_14360), as in step 1 of module M00846.
Step 3: (S)-4-Amino-5-oxopentanoate <=> 5-Aminolevulinate. Reaction R02272 (AFB00_14410), as in step 2 of module M00846.
Step 4: 5-Aminolevulinate <=> Porphobilinogen. Reaction R00036 (AFB00_14400), as in step 3 of module M00846.
Step 5: Porphobilinogen <=> Hydroxymethylbilane. Reaction R00084 (AFB00_14365), as in step 4 of module M00846.
Step 6: Hydroxymethylbilane <=> Uroporphyrinogen III. Reaction R03165 (AFB00_05955, AFB00_14370), as in step 5 of module M00846.
Step 7: Uroporphyrinogen III <=> Coproporphyrinogen III. Uroporphyrinogen III <=> Coproporphyrinogen III + 4 CO2 (R03197, EC 4.1.1.37). Catalysed by uroporphyrinogen decarboxylase: AFB00_00270.
Step 8: Coproporphyrinogen III <=> Protoporphyrinogen IX. Reaction R03220 or R06895.
Step 9: Protoporphyrinogen IX <=> Protoporphyrin. Protoporphyrinogen IX + 3 Oxygen <=> Protoporphyrin + 3 Hydrogen peroxide (R03222, EC 1.3.3.4). Catalysed by protoporphyrinogen/coproporphyrinogen III oxidase: AFB00_00265.
Step 10: Protoporphyrin <=> Heme. Protoporphyrin + Fe2+ <=> Heme + 2 H+ (R00310, EC 4.98.1.1). Catalysed by protoporphyrin/coproporphyrin ferrochelatase: AFB00_25550.

[Lysine biosynthesis, DAP aminotransferase pathway, aspartate => lysine (module M00527, partly present)]
Step 1: L-Aspartate <=> 4-Phospho-L-aspartate. Reaction R00480 (AFB00_09445), as in step 1 of module M00018.
Step 2: 4-Phospho-L-aspartate <=> L-Aspartate 4-semialdehyde. Reaction R02291 (AFB00_09440), as in step 2 of module M00018.
Step 3: L-Aspartate 4-semialdehyde <=> (2S,4S)-4-Hydroxy-2,3,4,5-tetrahydrodipicolinate. L-Aspartate 4-semialdehyde + Pyruvate <=> (2S,4S)-4-Hydroxy-2,3,4,5-tetrahydrodipicolinate + H2O (R10147, EC 4.3.3.7). Catalysed by 4-hydroxy-tetrahydrodipicolinate synthase: AFB00_03165.
Step 4: (2S,4S)-4-Hydroxy-2,3,4,5-tetrahydrodipicolinate <=> 2,3,4,5-Tetrahydrodipicolinate. 2,3,4,5-Tetrahydrodipicolinate + NAD+ + H2O <=> (2S,4S)-4-Hydroxy-2,3,4,5-tetrahydrodipicolinate + NADH + H+ (R04198, EC 1.17.1.8). Catalysed by 4-hydroxy-tetrahydrodipicolinate reductase: AFB00_21260. Alternatively: 2,3,4,5-Tetrahydrodipicolinate + NADP+ + H2O <=> (2S,4S)-4-Hydroxy-2,3,4,5-tetrahydrodipicolinate + NADPH + H+ (R04199, EC 1.17.1.8). Catalysed by 4-hydroxy-tetrahydrodipicolinate reductase: AFB00_21260.
Step 5: 2,3,4,5-Tetrahydrodipicolinate <=> LL-2,6-Diaminoheptanedioate. Reaction R07613.
Step 6: LL-2,6-Diaminoheptanedioate <=> meso-2,6-Diaminoheptanedioate (R02735, EC 5.1.1.7). Catalysed by diaminopimelate epimerase: AFB00_21540.
Step 7: meso-2,6-Diaminoheptanedioate <=> L-Lysine. meso-2,6-Diaminoheptanedioate <=> L-Lysine + CO2 (R00451, EC 4.1.1.20). Catalysed by diaminopimelate decarboxylase: AFB00_04805.

[Menaquinone biosynthesis, chorismate (+ polyprenyl-PP) => menaquinol (module M00116, partly present)]
Step 1: Chorismate <=> Isochorismate (R01717, EC 5.4.4.2). Catalysed by isochorismate synthase: AFB00_13765; menaquinone-specific isochorismate synthase: AFB00_14535.
Step 2: Isochorismate <=> 2-Succinyl-5-enolpyruvyl-6-hydroxy-3-cyclohexene-1-carboxylate. Isochorismate + 2-Oxoglutarate <=> 2-Succinyl-5-enolpyruvyl-6-hydroxy-3-cyclohexene-1-carboxylate + CO2 (R08165, EC 2.2.1.9). Catalysed by 2-succinyl-5-enolpyruvyl-6-hydroxy-3-cyclohexene-1-carboxylate synthase: AFB00_14530.
Step 3: 2-Succinyl-5-enolpyruvyl-6-hydroxy-3-cyclohexene-1-carboxylate <=> (1R,6R)-6-Hydroxy-2-succinylcyclohexa-2,4-diene-1-carboxylate. Reaction R08166.
Step 4: (1R,6R)-6-Hydroxy-2-succinylcyclohexa-2,4-diene-1-carboxylate <=> 2-Succinylbenzoate. 2-Succinylbenzoate + H2O <=> (1R,6R)-6-Hydroxy-2-succinylcyclohexa-2,4-diene-1-carboxylate (R04031, EC 4.2.1.113). Catalysed by o-succinylbenzoate synthase: AFB00_19340, AFB00_28020.
Step 5: 2-Succinylbenzoate <=> 2-Succinylbenzoyl-CoA. ATP + 2-Succinylbenzoate + CoA <=> AMP + Diphosphate + 2-Succinylbenzoyl-CoA (R04030, EC 6.2.1.26). Catalysed by o-succinylbenzoate---CoA ligase: AFB00_14470.
Step 6: 2-Succinylbenzoyl-CoA <=> 1,4-Dihydroxy-2-naphthoyl-CoA. 2-Succinylbenzoyl-CoA <=> 1,4-Dihydroxy-2-naphthoyl-CoA + H2O (R07263, EC 4.1.3.36). Catalysed by naphthoate synthase: AFB00_14475.
Step 7: 1,4-Dihydroxy-2-naphthoyl-CoA <=> 1,4-Dihydroxy-2-naphthoate. Reaction R07262.
Step 8: 1,4-Dihydroxy-2-naphthoate + all-trans-Polyprenyl diphosphate <=> Demethylmenaquinol. all-trans-Polyprenyl diphosphate + 1,4-Dihydroxy-2-naphthoate <=> Demethylmenaquinol + Diphosphate + CO2 (R10757, EC 2.5.1.74). Catalysed by 1,4-dihydroxy-2-naphthoate polyprenyltransferase: AFB00_14460.
Step 9: Demethylmenaquinol <=> Menaquinol. Demethylmenaquinol + S-Adenosyl-L-methionine <=> Menaquinol + S-Adenosyl-L-homocysteine (R09736, EC 2.1.1.163). Catalysed by demethylmenaquinone methyltransferase / 2-methoxy-6-polyprenyl-1,4-benzoquinol methylase: AFB00_14560.

[Photorespiration (module M00532, partly present)]
Step 1: D-Ribulose 1,5-bisphosphate <=> 2-Phosphoglycolate + 3-Phospho-D-glycerate. Reaction R03140.
Step 2: 2-Phosphoglycolate <=> Glycolate. 2-Phosphoglycolate + H2O <=> Glycolate + Orthophosphate (R01334, EC 3.1.3.18). Catalysed by phosphoglycolate phosphatase: AFB00_22580.
Step 3: Glycolate + Oxygen <=> Glyoxylate + Hydrogen peroxide (R00475, EC 1.1.3.15). Catalysed by glycolate dehydrogenase FAD-linked subunit: AFB00_19265, AFB00_19420, AFB00_19810, AFB00_20895; glycolate dehydrogenase FAD-binding subunit: AFB00_19805; glycolate dehydrogenase iron-sulfur subunit: AFB00_19800.
Step 4: Hydrogen peroxide <=> Oxygen. 2 Hydrogen peroxide <=> Oxygen + 2 H2O (R00009, EC 1.11.1.6). Catalysed by catalase: AFB00_09425.
Step 5: From the product of step 3: Glyoxylate + L-Glutamate <=> 2-Oxoglutarate + Glycine. Glycine + 2-Oxoglutarate <=> Glyoxylate + L-Glutamate (R00372, EC 2.6.1.44). Catalysed by alanine-glyoxylate transaminase / serine-glyoxylate transaminase / serine-pyruvate transaminase: AFB00_22420.
  Alternative to step 5: Glyoxylate => Glycine. L-Alanine + Glyoxylate <=> Pyruvate + Glycine (R00369, EC 2.6.1.44). Catalysed by alanine-glyoxylate transaminase / serine-glyoxylate transaminase / serine-pyruvate transaminase: AFB00_22420.
Step 6: Glycine <=> L-Serine. 5,10-Methylenetetrahydrofolate + Glycine + H2O <=> Tetrahydrofolate + L-Serine (R00945, EC 2.1.2.1). Catalysed by glycine hydroxymethyltransferase: AFB00_04760, AFB00_16015, AFB00_18110.
Step 7: L-Serine + Glyoxylate <=> Hydroxypyruvate + Glycine (R00588, EC 2.6.1.45). Catalysed by alanine-glyoxylate transaminase / serine-glyoxylate transaminase / serine-pyruvate transaminase: AFB00_22420.
Step 8: Hydroxypyruvate <=> D-Glycerate. Reaction R01388 or R01392.
Step 9: D-Glycerate <=> 3-Phospho-D-glycerate. Reaction R01514.
Step 10: From the product of step 7: Glycine <=> Ammonia. Glycine + Tetrahydrofolate + NAD+ <=> 5,10-Methylenetetrahydrofolate + Ammonia + CO2 + NADH + H+ (R01221, EC 1.4.1.27). Catalysed by glycine cleavage system P protein (glycine dehydrogenase): AFB00_26415; dihydrolipoyl dehydrogenase: AFB00_01455, AFB00_26170; glycine cleavage system T protein (aminomethyltransferase): AFB00_01425; glycine cleavage system H protein: AFB00_26440.

[Shikimate pathway, phosphoenolpyruvate + erythrose-4P => chorismate (module M00022, partly present)]
Step 1: Phosphoenolpyruvate + D-Erythrose 4-phosphate <=> 2-Dehydro-3-deoxy-D-arabino-heptonate 7-phosphate. Phosphoenolpyruvate + D-Erythrose 4-phosphate + H2O <=> 2-Dehydro-3-deoxy-D-arabino-heptonate 7-phosphate + Orthophosphate (R01826, EC 2.5.1.54). Catalysed by 3-deoxy-7-phosphoheptulonate synthase: AFB00_00865, AFB00_06425.
Step 2: 2-Dehydro-3-deoxy-D-arabino-heptonate 7-phosphate <=> 3-Dehydroquinate. 2-Dehydro-3-deoxy-D-arabino-heptonate 7-phosphate <=> 3-Dehydroquinate + Orthophosphate (R03083, EC 4.2.3.4). Catalysed by 3-dehydroquinate synthase: AFB00_28375.
Step 3: 3-Dehydroquinate <=> 3-Dehydroshikimate. 3-Dehydroquinate <=> 3-Dehydroshikimate + H2O (R03084, EC 4.2.1.10). Catalysed by 3-dehydroquinate dehydratase II: AFB00_12530.
Step 4: 3-Dehydroshikimate <=> Shikimate. Reaction R02413.
Step 5: Shikimate <=> Shikimate 3-phosphate. ATP + Shikimate <=> ADP + Shikimate 3-phosphate (R02412, EC 2.7.1.71). Catalysed by shikimate kinase: AFB00_28380.
Step 6: Shikimate 3-phosphate <=> 5-O-(1-Carboxyvinyl)-3-phosphoshikimate. Phosphoenolpyruvate + Shikimate 3-phosphate <=> Orthophosphate + 5-O-(1-Carboxyvinyl)-3-phosphoshikimate (R03460, EC 2.5.1.19). Catalysed by 3-phosphoshikimate 1-carboxyvinyltransferase: AFB00_16365.
Step 7: 5-O-(1-Carboxyvinyl)-3-phosphoshikimate <=> Chorismate. 5-O-(1-Carboxyvinyl)-3-phosphoshikimate <=> Chorismate + Orthophosphate (R01714, EC 4.2.3.5). Catalysed by chorismate synthase: AFB00_28385.

[Tryptophan biosynthesis, chorismate => tryptophan (module M00023, partly present)]
Step 1: Chorismate <=> Anthranilate. Chorismate + Ammonia <=> Anthranilate + Pyruvate + H2O (R00985, EC 4.1.3.27). Catalysed by anthranilate synthase component I: AFB00_00465. Alternatively: Chorismate + L-Glutamine <=> Anthranilate + Pyruvate + L-Glutamate (R00986, EC 4.1.3.27). Catalysed by anthranilate synthase component I: AFB00_00465.
Step 2: Anthranilate <=> N-(5-Phospho-D-ribosyl)anthranilate. N-(5-Phospho-D-ribosyl)anthranilate + Diphosphate <=> Anthranilate + 5-Phospho-alpha-D-ribose 1-diphosphate (R01073, EC 2.4.2.18). Catalysed by anthranilate phosphoribosyltransferase: AFB00_22620.
Step 3: N-(5-Phospho-D-ribosyl)anthranilate <=> 1-(2-Carboxyphenylamino)-1-deoxy-D-ribulose 5-phosphate (R03509, EC 5.3.1.24). Catalysed by phosphoribosylanthranilate isomerase: AFB00_03505; phosphoribosyl isomerase A: AFB00_00505.
Step 4: 1-(2-Carboxyphenylamino)-1-deoxy-D-ribulose 5-phosphate <=> Indoleglycerol phosphate. 1-(2-Carboxyphenylamino)-1-deoxy-D-ribulose 5-phosphate <=> Indoleglycerol phosphate + CO2 + H2O (R03508, EC 4.1.1.48). Catalysed by indole-3-glycerol phosphate synthase: AFB00_00455, AFB00_19140.
Step 5: Indoleglycerol phosphate <=> L-Tryptophan. L-Serine + Indoleglycerol phosphate <=> L-Tryptophan + D-Glyceraldehyde 3-phosphate + H2O (R02722, EC 4.2.1.20). Catalysed by tryptophan synthase alpha chain: AFB00_09775; tryptophan synthase beta chain: AFB00_09780.

[Riboflavin biosynthesis, plants and bacteria, GTP => riboflavin/FMN/FAD (module M00125, partly present)]
Step 1: GTP <=> 2,5-Diamino-6-(5-phospho-D-ribosylamino)pyrimidin-4(3H)-one. GTP + 4 H2O <=> Formate + 2,5-Diamino-6-(5-phospho-D-ribosylamino)pyrimidin-4(3H)-one + 2 Orthophosphate (R00425, EC 3.5.4.25). Catalysed by 3,4-dihydroxy 2-butanone 4-phosphate synthase / GTP cyclohydrolase II: AFB00_28050, AFB00_28235.
Step 2: 2,5-Diamino-6-(5-phospho-D-ribosylamino)pyrimidin-4(3H)-one <=> 5-Amino-6-(5'-phosphoribosylamino)uracil. Reaction R03459.
Step 3: 5-Amino-6-(5'-phosphoribosylamino)uracil <=> 5-Amino-6-(5'-phospho-D-ribitylamino)uracil. Reaction R03458.
Step 4: 5-Amino-6-(5'-phospho-D-ribitylamino)uracil <=> 5-Amino-6-(1-D-ribitylamino)uracil. Reaction R07280.
Step 5: New starting compound: D-Ribulose 5-phosphate <=> L-3,4-Dihydroxybutan-2-one 4-phosphate. D-Ribulose 5-phosphate <=> L-3,4-Dihydroxybutan-2-one 4-phosphate + Formate (R07281, EC 4.1.99.12). Catalysed by 3,4-dihydroxy 2-butanone 4-phosphate synthase / GTP cyclohydrolase II: AFB00_28050, AFB00_28235.
Step 6: 5-Amino-6-(1-D-ribitylamino)uracil + L-3,4-Dihydroxybutan-2-one 4-phosphate <=> 6,7-Dimethyl-8-(D-ribityl)lumazine. 5-Amino-6-(1-D-ribitylamino)uracil + L-3,4-Dihydroxybutan-2-one 4-phosphate <=> 6,7-Dimethyl-8-(D-ribityl)lumazine + 2 H2O + Orthophosphate (R04457, EC 2.5.1.78). Catalysed by 6,7-dimethyl-8-ribityllumazine synthase: AFB00_28230.
Step 7: 6,7-Dimethyl-8-(D-ribityl)lumazine <=> Riboflavin. 2 6,7-Dimethyl-8-(D-ribityl)lumazine <=> Riboflavin + 5-Amino-6-(1-D-ribitylamino)uracil (R00066, EC 2.5.1.9). Catalysed by riboflavin synthase: AFB00_28240.
Step 8: Riboflavin <=> FMN. ATP + Riboflavin <=> ADP + FMN (R00549, EC 2.7.1.26). Catalysed by riboflavin kinase / FMN adenylyltransferase: AFB00_21200, AFB00_29320.
Step 9: FMN <=> FAD. ATP + FMN <=> Diphosphate + FAD (R00161, EC 2.7.7.2). Catalysed by riboflavin kinase / FMN adenylyltransferase: AFB00_21200, AFB00_29320.

[Ornithine-ammonia cycle (module M00978, partly present)]
Step 1: Ammonia <=> L-Glutamine. ATP + L-Glutamate + Ammonia <=> ADP + Orthophosphate + L-Glutamine (R00253, EC 6.3.1.2). Catalysed by glutamine synthetase: AFB00_01515, AFB00_01565.
